Diaphorobacter-nitroreducens (paromita98/RECONSTRUCTION-OF-GENOME-SCALE-METABOLIC-MODEL): thioredoxin pathway
Organism: Diaphorobacter nitroreducens
3 reactions and 1 gene.

- H+ + NADPH + trdox → NADP + trdrd in the cytosol. NADPH:oxidized-thioredoxin oxidoreductase (EC 1.8.1.9, 1.6.4.5), encoded by NZ_CP016278_1_27721_26780. KEGG R02016; MetaNetX MNXR104766.
- NADPH + S-Glutathionyl-L-cysteine → NADP + GSH + L-Cysteine in the cytosol. L-cysteine,glutathione:NADP+ oxidoreductase (disulfide-forming) (EC 1.8.1.9, 1.6.4.5), encoded by NZ_CP016278_1_27721_26780. KEGG R00900; MetaNetX MNXR106738.
- 2 H+ + 2 NADPH + Methylselenic acid → 2 H2O + 2 NADP + Methaneselenol in the cytosol. methaneselenol:NADP+ oxidoreductase (EC 1.8.1.9, 1.6.4.5), encoded by NZ_CP016278_1_27721_26780.